One subsystem of iECW_1372 (pascalaldo/bigg_models_data), a genome-scale metabolic model of an organism or community that the file does not name: 49 reactions and 15 genes.
The model file names no subsystems; reactions are grouped by the subsystem or pathway that their identifiers have in BiGG, VMH, KEGG or MetaCyc, so a group may be only a fragment of its pathway.

reaction | equation | compartment | EC | gene rule | PMID
acyl-CoA dehydrogenase (butanoyl-CoA) | Butanoyl-CoA + FAD <-> Crotonoyl-CoA + FADH2 | cytosol | 1.3.3.6, 1.3.8.1, 1.3.8.7 | ECW_m0241 | -
3-hydroxyacyl-CoA dehydratase (3-hydroxybutanoyl-CoA) | (S)-3-Hydroxybutanoyl-CoA <-> Crotonoyl-CoA + H2O | cytosol | 4.2.1.150, 4.2.1.17, 4.2.1.55 | ECW_m4146 or ECW_m2529 | -
acyl-CoA dehydrogenase (hexanoyl-CoA) | FAD + Hexanoyl-CoA (n-C6:0CoA) <-> FADH2 + trans-Hex-2-enoyl-CoA | cytosol | 1.3.99.3 | ECW_m0241 | -
3-hydroxyacyl-CoA dehydratase (3-hydroxyhexanoyl-CoA) | (S)-3-Hydroxyhexanoyl-CoA <-> H2O + trans-Hex-2-enoyl-CoA | cytosol | 4.2.1.17, 4.2.1.74 | ECW_m4146 or ECW_m2529 | -
acyl-CoA dehydrogenase (octanoyl-CoA) | FAD + Octanoyl-CoA (n-C8:0CoA) <-> FADH2 + trans-Oct-2-enoyl-CoA | cytosol | 1.3.3.6, 1.3.8.7, 1.3.8.8 | ECW_m0241 | -
3-hydroxyacyl-CoA dehydratase (3-hydroxyoctanoyl-CoA) | (S)-3-Hydroxyoctanoyl-CoA <-> H2O + trans-Oct-2-enoyl-CoA | cytosol | 4.2.1.17, 4.2.1.74 | ECW_m4146 or ECW_m2529 | -
acyl-CoA dehydrogenase (decanoyl-CoA) | Decanoyl-CoA (n-C10:0CoA) + FAD <-> trans-Dec-2-enoyl-CoA + FADH2 | cytosol | 1.3.99.3 | ECW_m0241 | -
3-hydroxyacyl-CoA dehydratase (3-hydroxydecanoyl-CoA) | (S)-3-Hydroxydecanoyl-CoA <-> trans-Dec-2-enoyl-CoA + H2O | cytosol | 4.2.1.17, 4.2.1.74 | ECW_m4146 or ECW_m2529 | -
acyl-CoA dehydrogenase (dodecanoyl-CoA) | Dodecanoyl-CoA (n-C12:0CoA) + FAD <-> trans-Dodec-2-enoyl-CoA + FADH2 | cytosol | 1.3.3.6, 1.3.8.7, 1.3.8.8 | ECW_m0241 | -
3-hydroxyacyl-CoA dehydratase (3-hydroxydodecanoyl-CoA) | (S)-3-Hydroxydodecanoyl-CoA <-> trans-Dodec-2-enoyl-CoA + H2O | cytosol | 4.2.1.17, 4.2.1.74 | ECW_m4146 or ECW_m2529 | -
acyl-CoA dehydrogenase (tetradecanoyl-CoA) | FAD + Tetradecanoyl-CoA (n-C14:0CoA) <-> FADH2 + trans-Tetradec-2-enoyl-CoA | cytosol | 1.3.3.6, 1.3.8.7, 1.3.8.8 | ECW_m0241 | -
3-cis-2-trans-enoyl-CoA isomerase | Tetradecenoyl-CoA (n-C14:1CoA) <-> trans-Tetradec-2-enoyl-CoA | cytosol | 5.3.3.8 | ECW_m4146 | -
3-hydroxyacyl-CoA dehydratase (3-hydroxytetradecanoyl-CoA) | (S)-3-Hydroxytetradecanoyl-CoA <-> H2O + trans-Tetradec-2-enoyl-CoA | cytosol | 4.2.1.17, 4.2.1.74 | ECW_m4146 or ECW_m2529 | -
acyl-CoA dehydrogenase (octadecanoyl-CoA) | FAD + Stearoyl-CoA (n-C18:0CoA) <-> FADH2 + trans-Octadec-2-enoyl-CoA | cytosol | - | ECW_m0241 | -
3-cis-2-trans-enoyl-CoA isomerase | Octadecenoyl-CoA (n-C18:1CoA) <-> trans-Octadec-2-enoyl-CoA | cytosol | 5.3.3.8 | ECW_m4146 | -
3-hydroxyacyl-CoA dehydratase (3-hydroxyoctadecanoyl-CoA) | (S)-3-Hydroxyoctadecanoyl-CoA <-> H2O + trans-Octadec-2-enoyl-CoA | cytosol | 4.2.1.134, 4.2.1.17 | ECW_m4146 or ECW_m2529 | -
3-cis-2-trans-enoyl-CoA isomerase | Hexadecenoyl-CoA (n-C16:1CoA) <-> trans-Hexadec-2-enoyl-CoA | cytosol | 5.3.3.8 | ECW_m4146 | -
acyl-CoA dehydrogenase (hexadecanoyl-CoA) | FAD + Palmitoyl-CoA (n-C16:0CoA) <-> FADH2 + trans-Hexadec-2-enoyl-CoA | cytosol | 1.3.3.6, 1.3.8.7, 1.3.8.8 | ECW_m0241 | -
3-hydroxyacyl-CoA dehydratase (3-hydroxyhexadecanoyl-CoA) | (S)-3-Hydroxyhexadecanoyl-CoA <-> H2O + trans-Hexadec-2-enoyl-CoA | cytosol | 4.2.1.17, 4.2.1.74 | ECW_m4146 or ECW_m2529 | -
acetyl-CoA C-acetyltransferase | 2 Acetyl-CoA <-> Acetoacetyl-CoA + CoA | cytosol | 2.3.1.9 | ECW_m2530 or ECW_m4145 | -
3-hydroxyacyl-CoA dehydrogenase (acetoacetyl-CoA) | Acetoacetyl-CoA + H+ + NADH <-> (S)-3-Hydroxybutanoyl-CoA + NAD+ | cytosol | 1.1.1.35 | ECW_m4146 or ECW_m2529 | -
3 hydroxyacyl CoA dehydrogenase acetoacetyl CoA | (S)-3-Hydroxybutanoyl-CoA + NAD+ -> Acetoacetyl-CoA + H+ + NADH | cytosol | 1.1.1.35 | ECW_m2062 or ECW_m2529 | -
acetyl-CoA C-acyltransferase (butanoyl-CoA) (r) | Acetyl-CoA + Butanoyl-CoA <-> 3-Oxohexanoyl-CoA + CoA | cytosol | 2.3.1.16, 2.3.1.9 | ECW_m2530 or ECW_m4145 | -
3-hydroxyacyl-CoA dehydrogenase (3-oxohexanoyl-CoA) | 3-Oxohexanoyl-CoA + H+ + NADH <-> (S)-3-Hydroxyhexanoyl-CoA + NAD+ | cytosol | 1.1.1.211, 1.1.1.35 | ECW_m4146 or ECW_m2529 | -
3 hydroxyacyl CoA dehydrogenase 3 oxohexanoyl CoA | (S)-3-Hydroxyhexanoyl-CoA + NAD+ -> 3-Oxohexanoyl-CoA + H+ + NADH | cytosol | 1.1.1.211, 1.1.1.35 | ECW_m2062 or ECW_m2529 | -
acetyl-CoA C-acyltransferase (hexanoyl-CoA) (r) | Acetyl-CoA + Hexanoyl-CoA (n-C6:0CoA) <-> 3-Oxooctanoyl-CoA + CoA | cytosol | 2.3.1.9 | ECW_m2530 or ECW_m4145 | -
3-hydroxyacyl-CoA dehydrogenase (3-oxooctanoyl-CoA) | 3-Oxooctanoyl-CoA + H+ + NADH <-> (S)-3-Hydroxyoctanoyl-CoA + NAD+ | cytosol | 1.1.1.211, 1.1.1.35 | ECW_m4146 or ECW_m2529 | -
3 hydroxyacyl CoA dehydrogenase 3 oxooctanoyl CoA | (S)-3-Hydroxyoctanoyl-CoA + NAD+ -> 3-Oxooctanoyl-CoA + H+ + NADH | cytosol | 1.1.1.211, 1.1.1.35 | ECW_m2529 or ECW_m2062 | -
acetyl-CoA C-acyltransferase (octanoyl-CoA) (r) | Acetyl-CoA + Octanoyl-CoA (n-C8:0CoA) <-> 3-Oxodecanoyl-CoA + CoA | cytosol | 2.3.1.16, 2.3.1.9 | ECW_m2530 or ECW_m4145 | -
3-hydroxyacyl-CoA dehydrogenase (3-oxodecanoyl-CoA) | 3-Oxodecanoyl-CoA + H+ + NADH <-> (S)-3-Hydroxydecanoyl-CoA + NAD+ | cytosol | 1.1.1.211, 1.1.1.35 | ECW_m4146 or ECW_m2529 | -
3 hydroxyacyl CoA dehydrogenase 3 oxodecanoyl CoA | (S)-3-Hydroxydecanoyl-CoA + NAD+ -> 3-Oxodecanoyl-CoA + H+ + NADH | cytosol | 1.1.1.211, 1.1.1.35 | ECW_m2062 or ECW_m2529 | -
acetyl-CoA C-acyltransferase (decanoyl-CoA) (r) | Acetyl-CoA + Decanoyl-CoA (n-C10:0CoA) <-> 3-Oxododecanoyl-CoA + CoA | cytosol | 2.3.1.9 | ECW_m2530 or ECW_m4145 | -
3-hydroxyacyl-CoA dehydrogenase (3-oxododecanoyl-CoA) | 3-Oxododecanoyl-CoA + H+ + NADH <-> (S)-3-Hydroxydodecanoyl-CoA + NAD+ | cytosol | 1.1.1.211, 1.1.1.35 | ECW_m4146 or ECW_m2529 | -
3 hydroxyacyl CoA dehydrogenase 3 oxododecanoyl CoA | (S)-3-Hydroxydodecanoyl-CoA + NAD+ -> 3-Oxododecanoyl-CoA + H+ + NADH | cytosol | 1.1.1.211, 1.1.1.35 | ECW_m2062 or ECW_m2529 | -
acetyl-CoA C-acyltransferase (dodecanoyl-CoA) (r) | Acetyl-CoA + Dodecanoyl-CoA (n-C12:0CoA) <-> 3-Oxotetradecanoyl-CoA + CoA | cytosol | 2.3.1.16, 2.3.1.9 | ECW_m2530 or ECW_m4145 | -
3-hydroxyacyl-CoA dehydrogenase (3-oxotetradecanoyl-CoA) | 3-Oxotetradecanoyl-CoA + H+ + NADH <-> (S)-3-Hydroxytetradecanoyl-CoA + NAD+ | cytosol | 1.1.1.211, 1.1.1.35 | ECW_m4146 or ECW_m2529 | -
3 hydroxyacyl CoA dehydrogenase 3 oxotetradecanoyl CoA | (S)-3-Hydroxytetradecanoyl-CoA + NAD+ -> 3-Oxotetradecanoyl-CoA + H+ + NADH | cytosol | 1.1.1.211, 1.1.1.35 | ECW_m2062 or ECW_m2529 | -
acetyl-CoA C-acyltransferase (tetradecanoyl-CoA) (r) | Acetyl-CoA + Tetradecanoyl-CoA (n-C14:0CoA) <-> 3-Oxohexadecanoyl-CoA + CoA | cytosol | 2.3.1.155, 2.3.1.16, 2.3.1.9 | ECW_m2530 or ECW_m4145 | -
3-hydroxyacyl-CoA dehydrogenase (3-oxohexadecanoyl-CoA) | 3-Oxohexadecanoyl-CoA + H+ + NADH <-> (S)-3-Hydroxyhexadecanoyl-CoA + NAD+ | cytosol | 1.1.1.211, 1.1.1.35 | ECW_m4146 or ECW_m2529 | -
3 hydroxyacyl CoA dehydrogenase 3 oxohexadecanoyl CoA | (S)-3-Hydroxyhexadecanoyl-CoA + NAD+ -> 3-Oxohexadecanoyl-CoA + H+ + NADH | cytosol | 1.1.1.211, 1.1.1.35 | ECW_m2062 or ECW_m2529 | -
acetyl-CoA acyltransferase (hexadecanoyl-CoA), (r) | 3-Oxooctadecanoyl-CoA + CoA <-> Acetyl-CoA + Palmitoyl-CoA (n-C16:0CoA) | cytosol | - | ECW_m2530 or ECW_m4145 | -
acetyl-CoA carboxylase | Acetyl-CoA + ATP + Bicarbonate -> ADP + H+ + Malonyl-CoA + Phosphate | cytosol | 6.4.1.2 | ECW_m0181 and ECW_m2505 and ECW_m3521 and ECW_m3522 | -
Malonyl-CoA-ACP transacylase | acyl carrier protein + Malonyl-CoA <-> CoA + Malonyl-[acyl-carrier protein] | cytosol | 2.3.1.-, 2.3.1.0, 2.3.1.39 | ECW_m1202 and ECW_m1200 | -
beta-ketoacyl-ACP synthase | Acetyl-ACP + H+ + Malonyl-[acyl-carrier protein] -> acyl carrier protein + Acetoacetyl-ACP + CO2 | cytosol | 2.3.1.-, 2.3.1.179, 2.3.1.180 | ECW_m2512 or ECW_m1203 | -
Acetyl-CoA ACP transacylase | acyl carrier protein + Acetyl-CoA <-> Acetyl-ACP + CoA | cytosol | 2.3.1.-, 2.3.1.179, 2.3.1.180 | ECW_m1202 and ECW_m1199 | -
beta-ketoacyl-ACP synthase (2) | Acetyl-CoA + H+ + Malonyl-[acyl-carrier protein] -> Acetoacetyl-ACP + CO2 + CoA | cytosol | 2.3.1.180 | ECW_m1199 | -
Malonyl-ACP decarboxylase | H+ + Malonyl-[acyl-carrier protein] -> Acetyl-ACP + CO2 | cytosol | 2.3.1, 4.1.1.87 | ECW_m2512 | -
3-hydroxyacyl-CoA dehydrogenase (3-oxooctadecanoyl-CoA), peroxisomal | 3-Oxooctadecanoyl-CoA + H+ + NADH <-> (S)-3-Hydroxyoctadecanoyl-CoA + NAD+ | cytosol | 1.1.1.35 | ECW_m4146 or ECW_m2529 | -
3 hydroxyacyl CoA dehydrogenase 3 oxooctadecanoyl CoA | (S)-3-Hydroxyoctadecanoyl-CoA + NAD+ -> 3-Oxooctadecanoyl-CoA + H+ + NADH | cytosol | 1.1.1.35 | ECW_m2062 or ECW_m2529 | -

Subsystem: Membrane Lipid Metabolism